Pathway: Monobactam biosynthesis - Mesorhizobium sp. Pch-S
KEGG pathway mesp00261
Organism: Mesorhizobium sp. Pch-S (Prokaryotes > Bacteria > Alphaproteobacteria > Mesorhizobium)
The steps and any description are KEGG's general ones. This genome's genes are matched to them by orthology.
Class: Metabolism > Biosynthesis of other secondary metabolites

Monobactams are beta-lactam antibiotics containing a monocyclic beta-lactam nucleus, which is structurally different from penicillin and cephalosporin core structures with another fused ring. This diagram shows biosynthesis of nocardicin A, a naturally occurring monobactam, via the pentapeptide formed by condensation of L-4-hydroxyphenylglycine (L-pHPG), L-arginine and L-serine. Other naturally occurring monobactams are also shown but the biosynthetic pathway is not yet fully characterized. Sulfazecin and other 3-aminomonobactamic acid derivatives are derived from serine or threonine, and tabtoxinine-beta-lactam is a phytotoxin. Aztreonam, a synthetic monobactam originally isolated as SQ 26,180 from Chromobacterium violaceum, is the first clinically used monobactam.

## Reactions
  L-Aspartate => 4-Phospho-L-aspartate. ATP + L-Aspartate <=> ADP + 4-Phospho-L-aspartate (R00480, EC 2.7.2.4). Catalysed by aspartate kinase: C1M53_15155.
  Sulfate => Adenylyl sulfate. ATP + Sulfate <=> Diphosphate + Adenylyl sulfate (R00529, EC 2.7.7.4). Catalysed by bifunctional enzyme CysN/CysC: C1M53_01125; sulfate adenylyltransferase subunit 2: C1M53_01130.
  Pyruvate + L-Aspartate 4-semialdehyde => (2S,4S)-4-Hydroxy-2,3,4,5-tetrahydrodipicolinate. L-Aspartate 4-semialdehyde + Pyruvate <=> (2S,4S)-4-Hydroxy-2,3,4,5-tetrahydrodipicolinate + H2O (R10147, EC 4.3.3.7). Catalysed by 4-hydroxy-tetrahydrodipicolinate synthase: C1M53_00565, C1M53_05430, C1M53_06575, C1M53_19010, C1M53_19250.
  (2S,4S)-4-Hydroxy-2,3,4,5-tetrahydrodipicolinate => 2,3,4,5-Tetrahydrodipicolinate. 2,3,4,5-Tetrahydrodipicolinate + NAD+ + H2O <=> (2S,4S)-4-Hydroxy-2,3,4,5-tetrahydrodipicolinate + NADH + H+ (R04198, EC 1.17.1.8). Catalysed by 4-hydroxy-tetrahydrodipicolinate reductase: C1M53_10485.
  (2S,4S)-4-Hydroxy-2,3,4,5-tetrahydrodipicolinate => 2,3,4,5-Tetrahydrodipicolinate. 2,3,4,5-Tetrahydrodipicolinate + NADP+ + H2O <=> (2S,4S)-4-Hydroxy-2,3,4,5-tetrahydrodipicolinate + NADPH + H+ (R04199, EC 1.17.1.8). Catalysed by 4-hydroxy-tetrahydrodipicolinate reductase: C1M53_10485.

## Other genes on the map
  C1M53_11850: aspartate-semialdehyde dehydrogenase [K00133; EC 1.2.1.11]

## Compounds on the reference map, across all species
S-Adenosyl-L-methionine; Pyruvate; L-Aspartate; Sulfate; L-Arginine; L-Serine; L-Tyrosine; L-Threonine; Adenylyl sulfate; L-Aspartate 4-semialdehyde; Isonocardicin A; 3-(4-Hydroxyphenyl)pyruvate; Nocardicin E; Nocardicin A; 4-Phospho-L-aspartate; (S)-4-Hydroxymandelate; 4-Hydroxyphenylglyoxylate; 2,3,4,5-Tetrahydrodipicolinate; N-Acetyl-L-2-amino-6-oxopimelate; L-4-Hydroxyphenylglycine; SQ 26180; Nocardicin C; Isonocardicin C; Nocardicin G; (2S,4S)-4-Hydroxy-2,3,4,5-tetrahydrodipicolinate; C20911; C20912; C20913; C20914; C20915; C20916; Tabtoxin; Tabtoxinine-beta-lactam; Isotabtoxin; Tabtoxinine-delta-lactam; N1-Acetyl-tabtoxinine-beta-lactam; Sulfazecin; MM 42842; 3alpha-Hydroxy-3-aminoacylmonobactamic acid

## Related pathways
  Alanine, aspartate and glutamate metabolism; Glycine, serine and threonine metabolism; Lysine biosynthesis; Phenylalanine, tyrosine and tryptophan biosynthesis
